562.0 (lanl/friendlyNets): Nicotinate and nicotinamide metabolism
Organism: Escherichia coli
18 reactions and 24 genes.
The model file names no subsystems; reactions are grouped by the subsystem or pathway that their identifiers have in BiGG, VMH, KEGG or MetaCyc, so a group may be only a fragment of its pathway.

1. NAD+ phosphohydrolase (rxn00076_c0), EC 3.6.1.22, 3.6.1.9
   H2O + NAD → AMP + 2 H+ + Nicotinamide ribonucleotide  (cytosol)
   Genes: MCZ6947643.1

2. Nicotinamide ribonucleotide phosphohydrolase (rxn01670_c0), EC 3.1.3.5
   H2O + Nicotinamide ribonucleotide → N-Ribosylnicotinamide + Phosphate  (cytosol)
   Genes: MCZ6946340.1 or MCZ6947593.1 or MCZ6947592.1 or MCZ6948535.1 or MCZ6947595.1 or MCZ6947697.1

3. N-Ribosylnicotinamide:orthophosphate ribosyltransferase (rxn01646_c0), EC 2.4.2.1
   Phosphate + N-Ribosylnicotinamide ⇌ H+ + Nicotinamide + Ribose 1-phosphate  (cytosol)
   Genes: MCZ6947986.1

4. Nicotinamide amidohydrolase (rxn00938_c0), EC 3.5.1.19, 3.5.1.4
   Nicotinamide + H2O → Niacin + NH3  (cytosol)
   Genes: MCZ6945378.1 or MCZ6945587.1

5. nicotinic acid mononucleotide pyrophosphorylase (rxn08981_c0), EC 2.4.2.11, 6.3.4.21
   H2O + ATP + PRPP + Niacin → ADP + Phosphate + PPi + H+ + Nicotinate ribonucleotide  (cytosol)
   Genes: MCZ6948999.1

6. Nicotinate D-ribonucleotide phosphohydrolase (rxn02400_c0), EC 3.1.3.5
   Nicotinate ribonucleotide + H2O → Nicotinate D-ribonucleoside + Phosphate  (cytosol)
   Genes: MCZ6947593.1 or MCZ6947592.1 or MCZ6948535.1 or MCZ6947595.1 or MCZ6946340.1 or MCZ6947426.1 or MCZ6946340.1 or MCZ6946097.1

7. Nicotinate D-ribonucleoside:orthophosphate ribosyltransferase (rxn01647_c0), EC 2.4.2.1
   Phosphate + Nicotinate D-ribonucleoside ⇌ H+ + Niacin + Ribose 1-phosphate  (cytosol)
   Genes: MCZ6947986.1

8. Nicotinate D-ribonucleotide:diphosphate phosphoribosyltransferase (rxn01265_c0), EC 2.4.2.11
   PPi + Nicotinate ribonucleotide ⇌ PRPP + Niacin  (cytosol)
   Genes: MCZ6948999.1

9. Nicotinate-nucleotide:pyrophosphate phosphoribosyltransferase (carboxylating) (rxn02402_c0), EC 2.4.2.19
   H+ + PRPP + Quinolinate → CO2 + PPi + Nicotinate ribonucleotide  (cytosol)
   Genes: MCZ6948106.1

10. Nicotinamide-D-ribonucleotide amidohydrolase (rxn01669_c0), EC 3.5.1.42
   H2O + Nicotinamide ribonucleotide ⇌ NH3 + Nicotinate ribonucleotide  (cytosol)
   Genes: MCZ6946293.1

11. ATP:nicotinamide-nucleotide adenylyltransferase (rxn02155_c0), EC 2.7.7.1, 2.7.7.18
   ATP + Nicotinate ribonucleotide ⇌ Deamido-NAD + PPi  (cytosol)
   Genes: MCZ6948669.1

12. deamido-NAD+:ammonia ligase (AMP-forming) (rxn00138_c0), EC 6.3.1.5, 6.3.5.1
   ATP + NH3 + Deamido-NAD → NAD + PPi + AMP + 2 H+  (cytosol)
   Genes: MCZ6945350.1

13. ATP:N-ribosylnicotinamide 5'-phosphotransferase (rxn01671_c0), EC 2.7.1.22
   ATP + N-Ribosylnicotinamide → ADP + H+ + Nicotinamide ribonucleotide  (cytosol)
   Genes: MCZ6947992.1

14. ATP:nicotinamide-nucleotide adenylyltransferase (rxn00105_c0), EC 2.7.7.1, 2.7.7.18
   ATP + Nicotinamide ribonucleotide → NAD + PPi  (cytosol)
   Genes: MCZ6948669.1 or MCZ6947992.1

15. NADPH:NAD+ oxidoreductase (B-specific) (rxn00083_c0), EC 1.6.1.1, 1.6.1.2, 1.6.1.3
   NAD + NADPH ⇌ NADH + NADP  (cytosol)
   Genes: MCZ6945179.1 or MCZ6947618.1 or MCZ6945180.1 or MCZ6945180.1

16. ATP:NAD+ 2'-phosphotransferase (rxn00077_c0), EC 2.7.1.23
   ATP + NAD → NADP + ADP + H+  (cytosol)
   Genes: MCZ6946223.1

17. L-aspartate:oxygen oxidoreductase (rxn00338_c0), EC 1.4.3.16
   O2 + L-Aspartate → H2O2 + H+ + Iminoaspartate  (cytosol)
   Genes: MCZ6946187.1

18. glycerone phosphate:iminosuccinate alkyltransferase (cyclizing) (rxn02988_c0), EC 2.5.1.72
   Iminoaspartate + Glycerone-phosphate → Quinolinate + 2 H2O + Phosphate  (cytosol)
   Genes: MCZ6948779.1